Lactobacillus rhamnosus LOCK908 (Tjmoutinho/Lactobacillus): Primary bile acid biosynthesis
Organism: Lacticaseibacillus rhamnosus
6 reactions and 2 genes.
The model file names no subsystems; reactions are grouped by the subsystem or pathway that their identifiers have in BiGG, VMH, KEGG or MetaCyc, so a group may be only a fragment of its pathway.

1. chenodeoxycholoyltaurine amidohydrolase, EC 3.5.1.24, 3.5.1.74
   H2O + Taurochenodeoxycholate ⇌ Taurine + Chenodiol  (cytosol)
   Genes: 1318634_._3_._peg_._1138

2. Taurocholate amidohydrolase, EC 3.5.1.24
   H2O + Taurocholate ⇌ Taurine + Cholate  (cytosol)
   Genes: 1318634_._3_._peg_._1138

3. Glycocholate amidohydrolase, EC 3.5.1.24
   H2O + Glycocholate ⇌ Glycine + Cholate  (cytosol)
   Genes: 1318634_._3_._peg_._1138

4. Glycochenodeoxycholate amidohydrolase, EC 3.5.1.24
   H2O + Glycochenodeoxycholate ⇌ Glycine + Chenodiol  (cytosol)
   Genes: 1318634_._3_._peg_._1138

5. 3alpha,7alpha,12alpha-trihydroxy-5beta-cholanoyl-CoA:propanoyl-CoA C-acyltransferase, EC 2.3.1.176
   Propionyl-CoA + Choloyl-CoA ⇌ CoA + 3alpha,7alpha,12alpha-Trihydroxy-5beta-24-oxocholestanoyl-CoA  (cytosol)
   Genes: 1318634_._3_._peg_._37

6. Propanoyl-CoA:acetyl-CoA C-acyltransferase, EC 2.3.1.176
   Propionyl-CoA + Chenodeoxycholoyl-CoA ⇌ CoA + 3alpha,7alpha-Dihydroxy-5beta-24-oxocholestanoyl-CoA  (cytosol)
   Genes: 1318634_._3_._peg_._37

Genes: 1318634_._3_._peg_._1138, 1318634_._3_._peg_._37